De Novo Triacylglycerol Biosynthesis TG(14:0/18:4(6Z,9Z,12Z,15Z)/20:3(8Z,11Z,14Z)) (SMP0064170, PW065180)

Organism: Mus musculus
Category: Metabolic

Summary:
A triglyceride (TG, triacylglycerol, TAG, or triacylglyceride) is an ester derived from glycerol and three fatty acids. Triglycerides are the main constituents of body fat in humans and other animals, as well as vegetable fat. They are also present in the blood to enable the bidirectional transference of adipose fat and blood glucose from the liver, and are a major component of human skin oils (Wikipedia). De novo biosynthesis of triglycerides is also known as the phosphatidic acid pathway, and it is mainly associated with the liver and adipose tissue. All membrane-localized enzymes are coloured dark green in the image. First, dihydroxyacetone phosphate (or glycerone phosphate) from glycolysis is used by the cytosolic enzyme glycerol-3-phosphate dehydrogenase [NAD(+)] to synthesize sn-glycerol 3-phosphate. Second, the mitochondrial outer membrane enzyme glycerol-3-phosphate acyltransferase esterifies an acyl-group to the sn-1 position of sn-glycerol 3-phosphate to form 1-acyl-sn-glycerol 3-phosphate (lysophosphatidic acid or LPA). The next three steps are localized to the endoplasmic reticulum membrane. The enzyme 1-acyl-sn-glycerol-3-phosphate acyltransferase converts LPA into phosphatidic acid (1,2-diacyl-sn-glycerol 3-phosphate) by esterifying an acyl-group to the sn-2 position of the glycerol backbone. Next, magnesium-dependent phosphatidate phosphatase catalyzes the conversion of phosphatidic acid into diacylglycerol. Last, the enzyme diacylglycerol O-acyltransferase synthesizes triacylglycerol from diacylglycerol and a fatty acyl-CoA.

Steps:
1. NADH + Dihydroxyacetone phosphate + Hydrogen Ion => NAD + Glycerol 3-phosphate; enzyme: Glycerol-3-phosphate dehydrogenase [NAD(+)], cytoplasmic (Gpd1)
2. Tetradecanoyl-CoA + Glycerol 3-phosphate => Coenzyme A + LPA(14:0/0:0); enzyme: Glycerol-3-phosphate acyltransferase 1, mitochondrial (Gpam)
3. Transport: LPA(14:0/0:0) [Mitochondrial Outer Membrane] => LPA(14:0/0:0) [Endoplasmic Reticulum Membrane]
4. LPA(14:0/0:0) + Stearidonoyl-CoA => Coenzyme A + PA(14:0/18:4(6Z,9Z,12Z,15Z)); enzyme: 1-acyl-sn-glycerol-3-phosphate acyltransferase beta (Agpat2)
5. PA(14:0/18:4(6Z,9Z,12Z,15Z)) + Water => Phosphate + DG(14:0/18:4(6Z,9Z,12Z,15Z)/0:0); enzyme: Phosphatidate phosphatase LPIN1 (Lpin1)
6. Dihomo-gamma-Linolenoyl-CoA + DG(14:0/18:4(6Z,9Z,12Z,15Z)/0:0) => Coenzyme A + TG(14:0/18:4(6Z,9Z,12Z,15Z)/20:3(8Z,11Z,14Z)); enzyme: Diacylglycerol O-acyltransferase 1 (Dgat1)

Linked pathways:
Glycolysis via Dihydroxyacetone phosphate

Proteins:
Diacylglycerol O-acyltransferase 1 (Dgat1, Q9Z2A7); Glycerol-3-phosphate acyltransferase 1, mitochondrial (Gpam, Q61586); Phosphatidate phosphatase LPIN1 (Lpin1, Q91ZP3); 1-acyl-sn-glycerol-3-phosphate acyltransferase beta (Agpat2, Q8K3K7); Glycerol-3-phosphate dehydrogenase [NAD(+)], cytoplasmic (Gpd1, P13707)

Metabolites:
Coenzyme A; DG(14:0/18:4(6Z,9Z,12Z,15Z)/0:0); Dihomo-gamma-Linolenoyl-CoA; Dihydroxyacetone phosphate; Glycerol 3-phosphate; Hydrogen Ion; LPA(14:0/0:0); NAD; NADH; PA(14:0/18:4(6Z,9Z,12Z,15Z)); Phosphate; Stearidonoyl-CoA; TG(14:0/18:4(6Z,9Z,12Z,15Z)/20:3(8Z,11Z,14Z)); Tetradecanoyl-CoA; Water